One subsystem of SGB_006 (petemeng/metagenomics-best-practices), a genome-scale metabolic model of an organism or community that the file does not name: 8 reactions and 11 genes.

1. ubiquinol oxidase (H+-transporting), EC 7.1.1.3
   5 H+ [cytosol] + O2 [cytosol] + 2 Ubiquinol-8 [cytosol] -> 2 H2O [cytosol] + 5 H+ [extracellular space] + 2 Ubiquinone-8 [cytosol]
   Genes: (SGB_006__k141_19924_5 or SGB_006__k141_29065_1 or SGB_006__k141_33139_5) and SGB_006__k141_33139_6

2. fumarate reductase, EC 1.3.5.1
   Fumarate + Menaquinol 8 -> Succinate + Menaquinone 8  (cytosol)
   Genes: SGB_006__k141_1187_10 or SGB_006__k141_39659_10 or SGB_006__k141_39659_9 or SGB_006__k141_45674_4 or SGB_006__k141_49845_2 or SGB_006__k141_54626_13 or SGB_006__k141_8502_6

3. fumarate reductase complex (i.e. FRD, involved in anaerobic respiration, repressed in aerobic respiration), EC 1.3.5.1
   Succinate + Ubiquinone-8 -> Fumarate + Ubiquinol-8  (cytosol)
   Genes: SGB_006__k141_1187_10 or SGB_006__k141_39659_10 or SGB_006__k141_39659_9 or SGB_006__k141_45674_4 or SGB_006__k141_49845_2 or SGB_006__k141_54626_13 or SGB_006__k141_8502_6

4. fumarate reductase, EC 1.3.5.1
   Fumarate + 2-Demethylmenaquinol 8 -> Succinate + 2-Demethylmenaquinone 8  (cytosol)
   Genes: SGB_006__k141_1187_10 or SGB_006__k141_39659_10 or SGB_006__k141_39659_9 or SGB_006__k141_45674_4 or SGB_006__k141_49845_2 or SGB_006__k141_54626_13 or SGB_006__k141_8502_6

5. Succinic dehydrogenase, EC 1.3.5.1
   Succinate + Ubiquinone-6 -> Fumarate + Ubiquinol-6  (cytosol)
   Genes: SGB_006__k141_1187_10 or SGB_006__k141_39659_10 or SGB_006__k141_39659_9 or SGB_006__k141_45674_4 or SGB_006__k141_49845_2 or SGB_006__k141_54626_13 or SGB_006__k141_8502_6

6. fumarate reductase, EC 1.3.5.1
   Fumarate + Menaquinol6 -> Succinate + Menaquinone6  (cytosol)
   Genes: SGB_006__k141_1187_10 or SGB_006__k141_39659_10 or SGB_006__k141_39659_9 or SGB_006__k141_45674_4 or SGB_006__k141_49845_2 or SGB_006__k141_54626_13 or SGB_006__k141_8502_6

7. succinate dehydrogenase (menaquinol 7:0 proton), EC 1.3.5.1
   Fumarate [cytosol] + mql7 [extracellular space] <-> Succinate [cytosol] + Menaquinone 7 [extracellular space]
   Genes: SGB_006__k141_1187_10 or SGB_006__k141_39659_10 or SGB_006__k141_39659_9 or SGB_006__k141_45674_4 or SGB_006__k141_49845_2 or SGB_006__k141_54626_13 or SGB_006__k141_8502_6

8. succinate dehydrogenase (methylmenaquinol 7: 0proton), EC 1.3.5.1
   Fumarate [cytosol] + methymenaquinol 7 [extracellular space] -> Succinate [cytosol] + methylmenaquinone 7 [extracellular space]
   Genes: SGB_006__k141_1187_10 or SGB_006__k141_39659_10 or SGB_006__k141_39659_9 or SGB_006__k141_45674_4 or SGB_006__k141_49845_2 or SGB_006__k141_54626_13 or SGB_006__k141_8502_6

Genes: SGB_006__k141_1187_10, SGB_006__k141_39659_10, SGB_006__k141_39659_9, SGB_006__k141_45674_4, SGB_006__k141_49845_2, SGB_006__k141_54626_13, SGB_006__k141_8502_6, SGB_006__k141_19924_5, SGB_006__k141_29065_1, SGB_006__k141_33139_5, SGB_006__k141_33139_6

Subsystem: succinate to cytochrome bo oxidase electron transfer